Pathway: Protein export - Campylobacter lari subsp. concheus LMG 11760
KEGG pathway cll03060
Organism: Campylobacter lari subsp. concheus LMG 11760 (Prokaryotes > Bacteria > Campylobacterota > Campylobacter)
Derived from the reference map by orthology, which does not show that the pathway is active here.
Only part of this genome's gene assignments is listed here.
Class: Genetic Information Processing > Folding, sorting and degradation

The protein export is the active transport of proteins from the cytoplasm to the exterior of the cell, or to the periplasmic compartment in Gram-negative bacteria. The sec dependent pathway is the general protein export system that transports newly synthesized proteins into or across the cell membrane. The translocation channel is formed from a conserved trimeric membrane protein complex, called the Sec61/SecY complex. The twin-arginine translocation (Tat) pathway is another protein transport system that transports folded proteins in bacteria, archaea, and chloroplasts. Many Tat systems comprise three functionally different membrane proteins, TatA, TatB, and TatC, but TatA and TatE seem to have overlapping functions, with TatA having by far the more important role.

Genes
srpB (CONCH_1529): signal recognition particle 4.5S RNA [K01983]
secA (CONCH_0530): preprotein translocase, SecA subunit [K03070; EC 7.4.2.8]
secD (CONCH_1002): preprotein translocase subunit SecD [K03072]
secE (CONCH_0446): preprotein translocase SecYEG, SecE subunit [K03073]
secF (CONCH_1001): preprotein translocase subunit SecF [K03074]
secG (CONCH_1450): preprotein translocase SecYEG, SecG subunit [K03075]
secY (CONCH_0077): preprotein translocase SecYEG, SecY subunit [K03076]
lepB (CONCH_0589): leader peptidase (signal peptidase I) [K03100; EC 3.4.21.89]
lspA (CONCH_1509): prolipoprotein signal peptidase II [K03101; EC 3.4.23.36]
ffh (CONCH_0950): signal recognition particle protein [K03106; EC 3.6.5.4]
ftsY (CONCH_1172): cell division protein FtsY [K03110]
tatC (CONCH_0672): sec-independent protein translocase protein TatC [K03118]
yajC (CONCH_1003): preprotein translocase subunit YajC [K03210]
oxaA (CONCH_0555): membrane protein insertase, YidC/Oxa1 family [K03217]
